AGORA2 Escherichia fergusonii ECD227: Nucleotide interconversion
Organism: Escherichia fergusonii ECD227
76 reactions and 45 genes.

1. 2,3-Cyclic UMP 3-nucleotidohydrolase, EC 3.1.4.16
   2,3-cyclic UMP(1-) + Water => 3-UMP(2-) + proton  (cytosol)
   Genes: ECD227_RS01950

2. 2,3-Cyclic CMP 3-nucleotidohydrolase, EC 3.1.4.16
   2,3-Cyclic CMP + Water => 3-cmp + proton  (cytosol)
   Genes: ECD227_RS01950

3. 2,3-Cyclic AMP 3-nucleotidohydrolase, EC 3.1.4.16
   2,3-Cyclic AMP + Water => 3-AMP(2-) + proton  (cytosol)
   Genes: ECD227_RS01950

4. 2,3-Cyclic GMP 3-nucleotidohydrolase, EC 3.1.4.16
   2,3-Cyclic GMP + Water => 3-GMP + proton  (cytosol)
   Genes: ECD227_RS01950

5. Adenylate Kinase, EC 2.7.4.3
   AMP + ATP <=> 2 ADP  (cytosol)
   Genes: 981367.3.529_17.peg

6. adenylate kinase (Inorganic triphosphate), EC 2.7.4.3
   AMP + triphosphate(5-) <=> ADP + Diphosphate  (cytosol)
   Genes: ECD227_RS18395

7. Adentylate Kinase (GTP), EC 2.7.4.10, 2.7.4.4
   AMP + GTP <=> ADP + GDP  (cytosol)
   Genes: 981367.3.529_17.peg

8. Adenylate Cyclase, EC 4.6.1.1
   ATP => 3,5-cyclic AMP(1-) + Diphosphate  (cytosol)
   Genes: (ECD227_RS07520 or ECD227_RS04530) or (ECD227_RS07520 or ECD227_RS04530)

9. ADPribose Diphosphatase, EC 3.6.1.13
   ADPribose + Water => AMP + 2 proton + alpha-D-Ribose 5-phosphate  (cytosol)
   Genes: ECD227_RS07630

10. AMP nucleosidase, EC 3.2.2.4
   AMP + Water => Adenine + alpha-D-Ribose 5-phosphate  (cytosol)
   Genes: ECD227_RS14230

11. adenine deaminase, EC 3.5.4.2
   Adenine + Water + proton => Hypoxanthine + Ammonium  (cytosol)
   Genes: ECD227_RS03310

12. hypoxanthine dehydrogenase, EC 1.17.1.4
   Water + Hypoxanthine + Nicotinamide adenine dinucleotide => proton + Nicotinamide adenine dinucleotide - reduced + Xanthine  (cytosol)
   Genes: ECD227_RS08335

13. Purine-Nucleoside Phosphorylase (Xanthosine), EC 2.4.2.-, 2.4.2.1
   hydrogenphosphate + xanthosine <=> alpha-D-Ribose 1-phosphate + Xanthine  (cytosol)
   Genes: ECD227_RS20615 or ECD227_RS17575

14. Purine-Nucleoside Phosphorylase (Adenosine), EC 2.4.2.1
   Adenosine + hydrogenphosphate <=> Adenine + alpha-D-Ribose 1-phosphate  (cytosol)
   Genes: ECD227_RS20615 or ECD227_RS17575

15. Ap4A hydrolase, EC 3.6.1.41
   P(1),P(4)-bis(5-adenosyl) tetraphosphate(4-) + Water => 2 ADP + 2 proton  (cytosol)
   Genes: ECD227_RS20315

16. 3, 5-Bisphosphate Nucleotidase, EC 3.1.3.7, 3.1.3.97
   Water + adenosine 3,5-bismonophosphate(4-) => AMP + hydrogenphosphate  (cytosol)
   Genes: ECD227_RS01945

17. ATPcytidine 5-Phosphotransferase, EC 2.7.1.213, 2.7.1.48
   ATP + Cytidine => ADP + CMP + proton  (cytosol)
   Genes: ECD227_RS11080

18. cytidine kinase (GTP), EC 2.7.1.213, 2.7.1.48
   Cytidine + GTP => CMP + GDP + proton  (cytosol)
   Genes: ECD227_RS11080

19. Cytidylate Kinase (CMP), EC 2.7.4.14, 2.7.4.25
   ATP + CMP <=> ADP + CDP  (cytosol)
   Genes: ECD227_RS16105

20. adenylate kinase (CTP)
   AMP + CTP <=> ADP + CDP  (cytosol)
   Genes: 981367.3.529_17.peg

21. Nucleoside-Diphosphate Kinase (ATP:CDP), EC 2.7.4.6
   ATP + CDP <=> ADP + CTP  (cytosol)
   Genes: ECD227_RS18015

22. dCTP deaminase, EC 3.5.4.13
   CTP + Water + proton => Ammonium + UTP  (cytosol)
   Genes: ECD227_RS11085

23. CTP Synthase (NH3), EC 6.3.4.2
   ATP + Ammonium + UTP => ADP + CTP + 2 proton + hydrogenphosphate  (cytosol)
   Genes: ECD227_RS19325

24. ribonucleoside-triphosphate reductase (CTP), EC 1.17.4.2
   CTP + Reduced thioredoxin => dCTP + Water + Oxidized thioredoxin  (cytosol)
   Genes: ECD227_RS01735

25. adenylate kinase (dCTP)
   AMP + dCTP <=> ADP + dCDP  (cytosol)
   Genes: 981367.3.529_17.peg

26. Cytidylate Kinase (dCMP), EC 2.7.4.13, 2.7.4.14, 2.7.4.25
   ATP + dCMP <=> ADP + dCDP  (cytosol)
   Genes: ECD227_RS16105

27. Nucleoside-Diphosphate Kinase (ATP:dCDP), EC 2.7.4.6
   ATP + dCDP <=> ADP + dCTP  (cytosol)
   Genes: ECD227_RS18015

28. dCTP deaminase, EC 3.5.4.13
   dCTP + Water + proton => dUTP + Ammonium  (cytosol)
   Genes: ECD227_RS11085

29. adenylate kinase (dUTP)
   AMP + dUTP <=> ADP + dUDP  (cytosol)
   Genes: 981367.3.529_17.peg

30. Nucleoside-Diphosphate Kinase (ATP:dUDP), EC 2.7.4.6
   ATP + dUDP <=> ADP + dUTP  (cytosol)
   Genes: ECD227_RS18015

31. UTPcytidine 5-phosphotransferase, EC 2.7.1.48
   Cytidine + UTP => CMP + proton + UDP  (cytosol)
   Genes: ECD227_RS11080

32. Nucleoside-Diphosphate Kinase (ATP:UDP), EC 2.7.4.6
   ATP + UDP <=> ADP + UTP  (cytosol)
   Genes: 981367.3.615_16.peg

33. ribonucleoside-triphosphate reductase (UTP), EC 1.17.4.2
   Reduced thioredoxin + UTP => dUTP + Water + Oxidized thioredoxin  (cytosol)
   Genes: ECD227_RS01735

34. Uridine triphosphate:AMP phosphotransferase, EC 2.7.4.10
   AMP + UTP <=> ADP + UDP  (cytosol)
   Genes: 981367.3.529_17.peg

35. Ribonucleoside-Diphosphate Reductase (CDP), EC 1.17.4.1
   CDP + Reduced thioredoxin => dCDP + Water + Oxidized thioredoxin  (cytosol)
   Genes: ECD227_RS16675 or (ECD227_RS18855 and ECD227_RS18860 and ECD227_RS18865) or ECD227_RS16670

36. Deoxyguanylate Kinase (dGMP:ATP), EC 2.7.4.12, 2.7.4.13, 2.7.4.8
   ATP + dGMP <=> ADP + dGDP  (cytosol)
   Genes: ECD227_RS03415

37. adenylate kinase (dGTP)
   AMP + dGTP <=> ADP + dGDP  (cytosol)
   Genes: 981367.3.529_17.peg

38. Nucleoside-Diphosphate Kinase (ATP:dGDP), EC 2.7.4.6
   ATP + dGDP <=> ADP + dGTP  (cytosol)
   Genes: ECD227_RS18015

39. Deoxyuridine Kinase (ATP:Deoxyuridine), EC 2.7.1.145, 2.7.1.21
   ATP + Deoxyuridine => ADP + dUMP + proton  (cytosol)
   Genes: ECD227_RS13015

40. Thymidylate Synthase, EC 2.1.1.45
   dUMP + 5,10-Methylenetetrahydrofolate => 7,8-Dihydrofolate + dTMP  (cytosol)
   Genes: 981367.3.2741_20.peg

41. DTMP Kinase, EC 2.7.4.12, 2.7.4.13, 2.7.4.9
   ATP + dTMP => ADP + dTDP  (cytosol)
   Genes: ECD227_RS12475

42. adenylate kinase (dTTP)
   AMP + dTTP <=> ADP + dTDP  (cytosol)
   Genes: 981367.3.529_17.peg

43. Nucleoside-Diphosphate Kinase (ATP:dTDP), EC 2.7.4.6
   ATP + dTDP <=> ADP + dTTP  (cytosol)
   Genes: ECD227_RS18015

44. Deoxyuridine Phosphorylase, EC 2.4.2.1, 2.4.2.2, 2.4.2.3, 2.4.2.4
   Deoxyuridine + hydrogenphosphate <=> 2-Deoxy-D-ribose 1-phosphate + uracil  (cytosol)
   Genes: ECD227_RS20615

45. guanosine-5-triphosphate,3-diphosphate diphosphatase, EC 3.6.1.40
   Guanosine 3-diphosphate 5-triphosphate + Water => proton + hydrogenphosphate + Guanosine 3,5-bis(diphosphate)  (cytosol)
   Genes: ECD227_RS04415

46. guanosine-3,5-bis(diphosphate) 3-diphosphatase, EC 3.1.7.2
   Water + Guanosine 3,5-bis(diphosphate) => GDP + Diphosphate  (cytosol)
   Genes: ECD227_RS19340 or ECD227_RS03405

47. Inosine hydrolase, EC 3.2.2.8
   Water + Inosine => Hypoxanthine + D-ribose  (cytosol)
   Genes: ECD227_RS20775 or ECD227_RS10650

48. Nucleoside-Diphosphate Kinase (ATP:GDP), EC 2.7.4.6
   ATP + GDP <=> ADP + GTP  (cytosol)
   Genes: ECD227_RS18015

49. 5-Nucleotidase (dAMP), EC 3.1.3.5, 3.1.3.89
   dAMP(2-) + Water => 2-deoxyadenosine + hydrogenphosphate  (cytosol)
   Genes: ECD227_RS04065 or ECD227_RS18365

50. Deoxyadenosine Deaminase, EC 3.5.4.4
   2-deoxyadenosine + Water + proton => Deoxyinosine + Ammonium  (cytosol)
   Genes: ECD227_RS14420

51. 5-Nucleotidase (AMP), EC 3.1.3.5
   AMP + Water => Adenosine + hydrogenphosphate  (cytosol)
   Genes: ECD227_RS18365 or ECD227_RS04065

52. 5-Nucleotidase (dGMP), EC 3.1.3.5, 3.1.3.89
   dGMP + Water => Deoxyguanosine + hydrogenphosphate  (cytosol)
   Genes: ECD227_RS18365 or ECD227_RS04065

53. Ribonucleoside-Diphosphate Reductase (ADP), EC 1.17.4.1
   ADP + Reduced thioredoxin => dADP + Water + Oxidized thioredoxin  (cytosol)
   Genes: ECD227_RS16675 or (ECD227_RS18865 and ECD227_RS18860 and ECD227_RS18855) or ECD227_RS16670

54. adenylate kinase (dATP)
   AMP + dATP <=> ADP + dADP  (cytosol)
   Genes: 981367.3.529_17.peg

55. guanylate kinase (GMPdATP), EC 2.7.4.8
   dATP + GMP <=> dADP + GDP  (cytosol)
   Genes: ECD227_RS03415

56. Nucleoside-Diphosphate Kinase (ATP:dADP), EC 2.7.4.6
   ATP + dADP <=> ADP + dATP  (cytosol)
   Genes: ECD227_RS18015

57. ATP:AMP Phosphotransferase Ec:2.7.4.11
   ATP + dAMP(2-) <=> ADP + dADP  (cytosol)
   Genes: ECD227_RS18395

58. Ribonucleoside-Diphosphate Reductase (GDP), EC 1.17.4.1
   GDP + Reduced thioredoxin => dGDP + Water + Oxidized thioredoxin  (cytosol)
   Genes: ECD227_RS16675 or (ECD227_RS18860 and ECD227_RS18855 and ECD227_RS18865) or ECD227_RS16670

59. Ribonucleoside-Diphosphate Reductase (UDP), EC 1.17.4.1
   Reduced thioredoxin + UDP => dUDP + Water + Oxidized thioredoxin  (cytosol)
   Genes: ECD227_RS16675 or (ECD227_RS18860 and ECD227_RS18855 and ECD227_RS18865) or ECD227_RS16670

60. ribonucleoside-triphosphate reductase (ATP), EC 1.17.4.2
   ATP + Reduced thioredoxin => dATP + Water + Oxidized thioredoxin  (cytosol)
   Genes: ECD227_RS01735

61. ribonucleoside-triphosphate reductase (GTP), EC 1.17.4.2
   GTP + Reduced thioredoxin => dGTP + Water + Oxidized thioredoxin  (cytosol)
   Genes: ECD227_RS01735

62. Sulfate Adenylyltransferase, EC 2.7.7.4
   ATP + proton + sulfate => 5-adenylyl sulfate(2-) + Diphosphate  (cytosol)
   Genes: 981367.3.341_10.peg or 981367.3.342_9.peg

63. Adenylyl-Sulfate Kinase, EC 2.7.1.25
   5-adenylyl sulfate(2-) + ATP => ADP + proton + Phosphoadenosine phosphosulfate  (cytosol)
   Genes: 981367.3.343.peg

64. Thymidine Kinase (ATP:Thymidine), EC 2.7.1.145, 2.7.1.21
   ATP + Thymidine => ADP + dTMP + proton  (cytosol)
   Genes: ECD227_RS13015

65. Adenylosuccinate Synthase, EC 6.3.4.4
   L-aspartate + GTP + IMP => N6-(1,2-Dicarboxyethyl)-AMP + GDP + 2 proton + hydrogenphosphate  (cytosol)
   Genes: 981367.3.4153.peg

66. ITPcytidine 5-phosphotransferase, EC 2.7.4.14
   Cytidine + ITP(3-) => CMP + proton + IDP(3-)  (cytosol)
   Genes: ECD227_RS16105

67. Nucleoside-Diphosphate Kinase (ATP:IDP), EC 2.7.4.6
   ATP + IDP(3-) <=> ADP + ITP(3-)  (cytosol)
   Genes: ECD227_RS18015

68. Guanylate Kinase (GMP:ATP), EC 2.7.4.8
   ATP + GMP <=> ADP + GDP  (cytosol)
   Genes: ECD227_RS03415

69. GMP Reductase, EC 1.7.1.7
   GMP + 2 proton + Nicotinamide adenine dinucleotide phosphate - reduced => IMP + Nicotinamide adenine dinucleotide phosphate + Ammonium  (cytosol)
   Genes: 981367.3.169.peg

70. IMP Dehydrogenase, EC 1.1.1.205
   Water + IMP + Nicotinamide adenine dinucleotide => proton + Nicotinamide adenine dinucleotide - reduced + Xanthosine 5-phosphate  (cytosol)
   Genes: 981367.3.629_19.peg

71. GMP Synthase, EC 6.3.5.2
   ATP + L-glutamine + Water + Xanthosine 5-phosphate => AMP + L-glutamate + GMP + 2 proton + Diphosphate  (cytosol)
   Genes: 981367.3.628_17.peg

72. 5-Nucleotidase (GMP), EC 3.1.3.5
   GMP + Water => Guanosine + hydrogenphosphate  (cytosol)
   Genes: ECD227_RS04065 or ECD227_RS18365

73. Guanosine ribohydrolase, EC 3.2.2.1
   Guanosine + Water => Guanine + D-ribose  (cytosol)
   Genes: ECD227_RS20775 or ECD227_RS10650

74. guanosine kinase, EC 2.7.1.73
   ATP + Guanosine => ADP + GMP + proton  (cytosol)
   Genes: ECD227_RS18380

75. 5-Nucleotidase (XMP), EC 3.1.3.5
   Water + Xanthosine 5-phosphate => hydrogenphosphate + xanthosine  (cytosol)
   Genes: ECD227_RS18365 or ECD227_RS04065

76. Xanthosine hydrolase, EC 3.2.2.8
   Water + xanthosine => D-ribose + Xanthine  (cytosol)
   Genes: ECD227_RS20775 or ECD227_RS10650